SRR9205544.asm1 (Gibbons-Lab/2021_microbiome_course_data): Lipids
Organism: an organism or community that the file does not name
5 reactions and 6 genes.
The model file names no subsystems; reactions are grouped by the subsystem or pathway that their identifiers have in BiGG, VMH, KEGG or MetaCyc, so a group may be only a fragment of its pathway.

1. Acetyl CoA C acyltransferase  decanoyl CoA, EC 2.3.1.16
   Acetyl-CoA + Decanoyl CoA <-> 3-Oxododecanoyl-CoA + CoA  (cytosol)
   Rhea 31183, 31184; KEGG R04742; MetaNetX MNXR95200

2. Acyl CoA dehydrogenase  2 methylbutnoyl CoA, EC 1.3.99.2
   2 2-Methylbutanoyl-CoA + O2 -> 2 Trans-2-Methylbut-2-enoyl-CoA + 2 H2O  (cytosol)
   Genes: k141_7_29
   MetaNetX MNXR95309

3. Acyl CoA dehydrogenase  decanoyl CoA, EC 1.3.99.3
   Decanoyl CoA + NAD+ <-> Trans-Dec-2-enoyl-CoA + H+ + NADH  (cytosol)
   Genes: k141_7_29
   MetaNetX MNXR95312

4. Acyl-CoA dehydrogenase (hexadecanoyl-CoA)
   NAD+ + Palmitoyl-CoA (n-C16:0CoA) <-> H+ + Trans-Hexadec-2-enoyl-CoA + NADH  (cytosol)
   Genes: k141_7_29
   Rhea 46072, 46073; MetaNetX MNXR95316

5. B-ketoacyl synthetase (n-C14:0), EC 2.3.1.41
   Acetyl-CoA + 17 H+ + 6 Malonyl CoA + 12 NADPH -> 6 CO2 + 7 CoA + 5 H2O + 12 NADP+ + Tetradecanoate (n-C14:0)  (cytosol)
   Genes: (k141_101_35 and k141_14_123 and k141_62_13 and k141_88_57) or (k141_101_35 and k141_14_123 and k141_32_96 and k141_62_13 and k141_88_57)
   MetaNetX MNXR100917